One subsystem of 317018.4 (emmamglass/ProbioticsAndWomensHealth), a genome-scale metabolic model of Nesterenkonia sandarakina: 71 reactions and 55 genes.
The model file names no subsystems; reactions are grouped by the subsystem or pathway that their identifiers have in BiGG, VMH, KEGG or MetaCyc, so a group may be only a fragment of its pathway.
Identifiers like acry:AC20117_19110 are KEGG genes, often of other species, which seem to stand in for this genome's matching genes.

- L-Glutamine + H2CO3 + H2O + 2 ATP => Phosphate + L-Glutamate + Carbamoylphosphate + 2 ADP + 2 H+ in the cytosol. CARBPSYN-RXN (EC 6.3.5.5), encoded by acry:AC20117_19110 or fsy:FsymDg_3316 or haxi:HAALTHF_04080n or cig:E7741_06800 or bpu:BPUM_1047.
- L-Aspartate + Carbamoylphosphate => N-Carbamoyl-L-aspartate + Phosphate + H+ in the cytosol. ASPCARBTRANS-RXN (EC 2.1.3.2), encoded by mick:B1A86_00006215.
- H+ + N-Carbamoyl-L-aspartate <=> H2O + S-Dihydroorotate in the cytosol. Dihydroorotase (EC 3.5.2.3), encoded by ach:Achl_2002.
- S-Dihydroorotate + Chinone <=> Orotate + Quinol in the cytosol. (S)-dihydroorotate:quinone oxidoreductase (EC 1.3.5.2), encoded by cig:E7741_07340.
- PPi + H+ + Orotidylic acid <=> PRPP + Orotate in the cytosol. OPRT (EC 2.4.2.10), encoded by cig:E7741_00620.
- PRPP + Uracil => UMP + PPi + H+ in the cytosol. UMP diphosphorylase (EC 2.4.2.9), encoded by kfv:AS188_11170 or cig:E7741_12430.
- ATP + H+ + UMP <=> ADP + UDP in the cytosol. Ump Kinase (EC 2.7.4.14, 2.7.4.22, 2.7.4.4), encoded by aai:AARI_11880 or art:Arth_1369.
- H2O + UMP => Phosphate + Uridine in the cytosol. Rxnqt-4150 (EC 3.1.3.5), encoded by ido:I598_2022 or cbar:PATL70BA_2717 or vne:CFK40_00060 or bana:BARAN1_0251 or saal:L336_0365.
- Cytidine + H2O + H+ <=> Uridine + NH3 in the cytosol. Cytidine Deaminase (EC 3.5.4.5), encoded by cig:E7741_11435.
- ITP + Uridine <=> H+ + IDP + UMP in the cytosol. ITP:uridine 5'-phosphotransferase (EC 2.7.1.48), encoded by aru:ASPU41_10290.
- ITP + Cytidine <=> CMP + H+ + IDP in the cytosol. ITP:cytidine 5'-phosphotransferase (EC 2.7.1.48), encoded by aru:ASPU41_10290.
- Uridine + dUTP <=> H+ + UMP + dUDP in the cytosol. dUTP:uridine 5'-phosphotransferase (EC 2.7.1.48), encoded by aru:ASPU41_10290.
- dGTP + Uridine <=> H+ + UMP + dGDP in the cytosol. dGTP:uridine 5'-phosphotransferase (EC 2.7.1.48), encoded by aru:ASPU41_10290.
- GTP + Uridine <=> GDP + H+ + UMP in the cytosol. GTP:uridine 5'-phosphotransferase (EC 2.7.1.48), encoded by aru:ASPU41_10290.
- UTP + Uridine <=> UDP + H+ + UMP in the cytosol. UTP:uridine 5'-phosphotransferase (EC 2.7.1.48), encoded by aru:ASPU41_10290.
- Uridine + dCTP <=> H+ + UMP + dCDP in the cytosol. dCTP:uridine 5'-phosphotransferase (EC 2.7.1.48), encoded by aru:ASPU41_10290.
- Uridine + TTP <=> H+ + UMP + dTDP in the cytosol. dTTP:uridine 5'-phosphotransferase (EC 2.7.1.48), encoded by aru:ASPU41_10290.
- ATP + Uridine <=> ADP + H+ + UMP in the cytosol. ATP:uridine 5'-phosphotransferase (EC 2.7.1.48), encoded by aru:ASPU41_10290.
- dATP + Uridine <=> H+ + UMP + dADP in the cytosol. dATP:uridine 5'-phosphotransferase (EC 2.7.1.48), encoded by aru:ASPU41_10290.
- dATP + Cytidine <=> CMP + H+ + dADP in the cytosol. dATP:cytidine 5'-phosphotransferase (EC 2.7.1.48), encoded by aru:ASPU41_10290.
- ATP + H+ + dTMP <=> dTDP + ADP in the cytosol. Thymidylate Kinase (EC 2.7.4.12, 2.7.4.13, 2.7.4.9), encoded by glu:F0M17_02690.
- ATP + dTDP <=> TTP + ADP in the cytosol. Dtdp Phosphotransferase (EC 2.7.4.6), encoded by glu:F0M17_09190.
- TTP + Cytidine <=> CMP + H+ + dTDP in the cytosol. dTTP:cytidine 5'-phosphotransferase (EC 2.7.1.48), encoded by aru:ASPU41_10290.
- dCMP + ATP + H+ <=> dCDP + ADP in the cytosol. Cytidylate Kinase (EC 2.7.4.14, 2.7.4.25), encoded by aai:AARI_11880.
- CDP + trdrd <=> H2O + dCDP + trdox in the cytosol. 2'-Deoxycytidine diphosphate:oxidized-thioredoxin 2'-oxidoreductase (EC 1.17.4.1), encoded by mkr:MKOR_38700 or satk:SA2016_2290 or apn:Asphe3_21400 or jpo:G7058_09485.
- H2O + dCDP => Phosphate + 2 H+ + dCMP in the cytosol. dCDP nucleotidohydrolase (EC 3.6.1.12, 3.6.1.6), encoded by mfol:DXT68_01060.
- H2O + dCMP => Phosphate + Deoxycytidine in the cytosol. 5'-Nucleotidase (Dcmp) (EC 3.1.3.-, 3.1.3.5), encoded by ido:I598_2022 or cbar:PATL70BA_2717 or vne:CFK40_00060 or bana:BARAN1_0251 or saal:L336_0365.
- Deoxycytidine + H2O + H+ <=> NH3 + Deoxyuridine in the cytosol. Deoxycytidine aminohydrolase (EC 3.5.4.14, 3.5.4.5), encoded by cig:E7741_11435.
- Deoxyuridine + Phosphate <=> Uracil + deoxyribose-1-phosphate in the cytosol. deoxyuridine:orthophosphate 2-deoxy-D-ribosyltransferase (EC 2.4.2.1, 2.4.2.23, 2.4.2.3), encoded by krs:EQG70_12335 or nae:BHE16_05385.
- Phosphate + Thymidine <=> deoxyribose-1-phosphate + Thymine in the cytosol. Thymidine:Phosphate Deoxy-Alpha-D-Ribosyltransferase (EC 2.4.2.2, 2.4.2.4), encoded by nae:BHE16_05385.
- 5-Methylcytosine + H2O + H+ <=> Thymine + NH3 in the cytosol. 5-Methylcytosine aminohydrolase (EC 3.5.4.1), encoded by too:C7K38_01830 or sfa:Sfla_2548.
- ATP + Deoxyuridine <=> ADP + H+ + dUMP in the cytosol. ATP:deoxyuridine 5'-phosphotransferase (EC 2.7.1.21), encoded by glu:F0M17_01125.
- dUMP + 5-10-Methylenetetrahydrofolate => dTMP + Dihydrofolate in the cytosol. 5,10-Methylenetetrahydrofolate:dUMP C-methyltransferase (EC 2.1.1.45), encoded by lse:F1C12_01565.
- Thymidine + ATP <=> dTMP + ADP + H+ in the cytosol. ATP:thymidine 5'-phosphotransferase (EC 2.7.1.21), encoded by glu:F0M17_01125.
- H2O + dTMP => Phosphate + Thymidine in the cytosol. 5'-nucleotidase (dTMP) (EC 3.1.3.35, 3.1.3.5), encoded by ido:I598_2022 or cbar:PATL70BA_2717 or vne:CFK40_00060 or bana:BARAN1_0251 or saal:L336_0365.
- ATP + H+ + dUMP <=> ADP + dUDP in the cytosol. ATP:dUMP phosphotransferase (EC 2.7.4.4, 2.7.4.9), encoded by glu:F0M17_02690.
- UDP + trdrd <=> dUDP + H2O + trdox in the cytosol. 2'-Deoxyuridine 5'-diphosphate:oxidized-thioredoxin (EC 1.17.4.1), encoded by mkr:MKOR_38700 or satk:SA2016_2290 or apn:Asphe3_21400 or jpo:G7058_09485.
- ATP + dUDP <=> ADP + dUTP in the cytosol. Dudp Phosphotransferase (EC 2.7.4.6), encoded by glu:F0M17_09190.
- dUTP + H2O => PPi + 2 H+ + dUMP in the cytosol. Dutp Pyrophosphatase (EC 3.6.1.19, 3.6.1.23), encoded by arth:C3B78_12430 or nae:BHE16_00660 or gct:GC56T3_0826.
- H2O + dUMP => Phosphate + Deoxyuridine in the cytosol. 5'-Nucleotidase (Dump) (EC 3.1.3.5), encoded by ido:I598_2022 or cbar:PATL70BA_2717 or vne:CFK40_00060 or bana:BARAN1_0251 or saal:L336_0365.
- H2O + H+ + dCTP <=> NH3 + dUTP in the cytosol. Dctp Deaminase (EC 3.5.4.13), encoded by acry:AC20117_03000.
- dUTP + Cytidine <=> CMP + H+ + dUDP in the cytosol. dUTP:cytidine 5'-phosphotransferase (EC 2.7.1.48), encoded by aru:ASPU41_10290.
- NADPH + H+ + trdox <=> NADP + trdrd in the cytosol. Thioredoxin Reductase (Nadph) (EC 1.6.4.5, 1.8.1.9), encoded by nae:BHE16_08305 or tum:CBW65_19860 or mhib:MHIB_16910 or als:DJ013_09875 or nad:NCTC11293_04798 or cceu:CBR64_10230 or mhad:B586_16720.
- ATP + dCDP <=> ADP + dCTP in the cytosol. Dcdp Phosphotransferase (EC 2.7.4.6), encoded by glu:F0M17_09190.
- dCTP + H2O => PPi + 2 H+ + dCMP in the cytosol. dCTP nucleotidohydrolase (EC 3.6.1.12, 3.6.1.65, 3.6.1.9), encoded by mfol:DXT68_01060.
- dCTP + Cytidine <=> CMP + H+ + dCDP in the cytosol. dCTP:cytidine 5'-phosphotransferase (EC 2.7.1.48), encoded by aru:ASPU41_10290.
- dGTP + Cytidine <=> CMP + H+ + dGDP in the cytosol. dGTP:cytidine 5'-phosphotransferase (EC 2.7.1.48), encoded by aru:ASPU41_10290.
- Cytosine + H2O + H+ => Uracil + NH3 in the cytosol. Cytosine aminohydrolase (EC 3.5.4.1), encoded by too:C7K38_01830 or sfa:Sfla_2548.
- Hydracrylic acid + NADP <=> 3-Oxopropanoate + NADPH + H+ in the cytosol. 3-Hydroxypropionate:Nadp+ Oxidoreductase (EC 1.1.1.-, 1.1.1.298), encoded by gez:FE251_12955 or pep:AQ505_22525 or hym:N008_19245.
- UDP-glucose + H2O => Glucose-1-phosphate + 2 H+ + UMP in the cytosol. Udpglucose Pyrophosphohydrolase (EC 3.6.1.45, 3.6.1.8, 3.6.1.9), encoded by hni:W911_11040 or satk:SA2016_1394.
- ATP + CMP + H+ <=> CDP + ADP in the cytosol. Cytidylate Kinase (EC 2.7.4.14, 2.7.4.25), encoded by aai:AARI_11880.
- ATP + CDP <=> ADP + CTP in the cytosol. ATP:CDP phosphotransferase (EC 2.7.4.6), encoded by glu:F0M17_09190.
- CTP + H2O => PPi + CMP + 2 H+ in the cytosol. Ctp Diphosphohydrolase (Diphosphate-Forming) (EC 3.6.1.-, 3.6.1.65, 3.6.1.8), encoded by hni:W911_11040 or satk:SA2016_1394.
- H2O + CTP + H+ <=> NH3 + UTP in the cytosol. CTP aminohydrolase (EC 3.5.4.13), encoded by acry:AC20117_03000.
- UTP + H2O => PPi + 2 H+ + UMP in the cytosol. Uridine triphosphate pyrophosphohydrolase (EC 3.6.1.19, 3.6.1.8), encoded by hni:W911_11040 or satk:SA2016_1394.
- H2O + ATP + L-Glutamine + UTP => ADP + Phosphate + L-Glutamate + CTP + 2 H+ in the cytosol. CTP synthase (EC 6.3.4.2), encoded by hhm:BN341_18130 or cig:E7741_05980.
- ATP + NH3 + UTP => ADP + Phosphate + CTP + 2 H+ in the cytosol. Utp:Ammonia Ligase (Adp-Forming) (EC 6.3.4.2), encoded by hhm:BN341_18130 or cig:E7741_05980.
- ATP + UDP <=> ADP + UTP in the cytosol. ATP:UDP phosphotransferase (EC 2.7.4.6), encoded by glu:F0M17_09190.
- UTP + Cytidine <=> UDP + CMP + H+ in the cytosol. UTP:cytidine 5'-phosphotransferase (EC 2.7.1.48), encoded by aru:ASPU41_10290.
- Orotidylic acid + H+ => CO2 + UMP in the cytosol. ODCase (EC 4.1.1.23), encoded by cet:B8281_13375.
- 2'-Deoxy-5-hydroxymethylcytidine-5'-diphosphate + ATP <=> 2'-Deoxy-5-hydroxymethylcytidine-5'-triphosphate + ADP in the cytosol. Atp:2'-Deoxy-5-Hydroxymethylcytidine-5'-Diphosphate Phosphotransferase (EC 2.7.4.6), encoded by glu:F0M17_09190.
- H2O + CMP => Phosphate + Cytidine in the cytosol. Cytidine-5'-Monophosphate Phosphohydrolase (EC 3.1.3.5, 3.1.3.91), encoded by ido:I598_2022 or cbar:PATL70BA_2717 or vne:CFK40_00060 or bana:BARAN1_0251 or saal:L336_0365.
- ATP + Cytidine <=> ADP + CMP + H+ in the cytosol. ATP:cytidine 5'-phosphotransferase (EC 2.7.1.-, 2.7.1.213, 2.7.1.48), encoded by aru:ASPU41_10290.
- GTP + Cytidine <=> GDP + CMP + H+ in the cytosol. GTP:cytidine 5'-phosphotransferase (EC 2.7.1.-, 2.7.1.48), encoded by aru:ASPU41_10290.
- UppppU + H2O => UTP + H+ + UMP in the cytosol. P1,P4-Bis(5'-Uridyl)-Tetraphosphate Uridylohydrolase (EC 3.6.1.17), encoded by rch:RUM_04020 or tth:TT_C1859.
- 2',3'-Cyclic UMP + H2O <=> 3'-UMP + H+ in the cytosol. 2',3'-Cyclic UMP 3'-nucleotidohydrolase (EC 3.1.4.16), encoded by cbar:PATL70BA_2717 or vne:CFK40_00060.
- H2O + 3'-UMP => Phosphate + Uridine in the cytosol. 3'-nucleotidase (3'-UMP) (EC 3.1.3.6), encoded by cbar:PATL70BA_2717 or vne:CFK40_00060.
- 2',3'-Cyclic CMP + H2O <=> 3'-CMP + H+ in the cytosol. 2',3'-Cyclic CMP 3'-nucleotidohydrolase (EC 3.1.4.16), encoded by cbar:PATL70BA_2717 or vne:CFK40_00060.
- H2O + 3'-CMP => Phosphate + Cytidine in the cytosol. 3'-nucleotidase (3'-cMP) (EC 3.1.3.6), encoded by cbar:PATL70BA_2717 or vne:CFK40_00060.
- 3-Ureidopropanoate + H2O + 2 H+ => CO2 + NH3 + beta-Alanine in the cytosol. Beta-ureidopropionase (EC 3.5.1.6), encoded by blz:BLGT_02085.
- 3-Ureidoisobutyrate + H2O + 2 H+ => CO2 + NH3 + L-3-Amino-isobutyrate in the cytosol. 3-Ureidoisobutyrate amidohydrolase (EC 3.5.1.6), encoded by blz:BLGT_02085.

Subsystem: Pyrimidine metabolism